# Cardiolipin Biosynthesis CL(i-13:0/14:0/i-24:0/i-24:0) (SMP0677725)

Organism: Rattus norvegicus
Category: Metabolite Pathway / Metabolic
Propagated by homology from SMP0231641

## Summary
Cardiolipin (CL) is an important component of the inner mitochondrial membrane where it constitutes about 20% of the total lipid composition. It is essential for the optimal function of numerous enzymes that are involved in mitochondrial energy metabolism (Wikipedia). Cardiolipin biosynthesis occurs mainly in the mitochondria, but there also exists an alternative synthesis route for CDP-diacylglycerol that takes place in the endoplasmic reticulum. This second route may supplement this pathway. All membrane-localized enzymes are coloured dark green in the image. First, dihydroxyacetone phosphate (or glycerone phosphate) from glycolysis is used by the cytosolic enzyme glycerol-3-phosphate dehydrogenase [NAD(+)] to synthesize sn-glycerol 3-phosphate. Second, the mitochondrial outer membrane enzyme glycerol-3-phosphate acyltransferase esterifies an acyl-group to the sn-1 position of sn-glycerol 3-phosphate to form 1-acyl-sn-glycerol 3-phosphate (lysophosphatidic acid or LPA). Third, the enzyme 1-acyl-sn-glycerol-3-phosphate acyltransferase converts LPA into phosphatidic acid (PA or 1,2-diacyl-sn-glycerol 3-phosphate) by esterifying an acyl-group to the sn-2 position of the glycerol backbone. PA is then transferred to the inner mitochondrial membrane to continue cardiolipin synthesis. Fourth, magnesium-dependent phosphatidate cytidylyltransferase catalyzes the conversion of PA into CDP-diacylglycerol. Fifth, CDP-diacylglycerol--glycerol-3-phosphate 3-phosphatidyltransferase synthesizes phosphatidylglycerophosphate (PGP). Sixth, phosphatidylglycerophosphatase and protein-tyrosine phosphatase dephosphorylates PGP to form phosphatidylglycerol (PG). Last, cardiolipin synthase catalyzes the synthesis of cardiolipin by transferring a phosphatidyl group from a second CDP-diacylglycerol to PG. It requires a divalent metal cation cofactor.

## References
PMID 15057822, PMID 22673903, PMID 15489334, PMID 15632090